One subsystem of Shewanella_baltica_S4_bc04_testmultiplegenomes (TheMEMOLab/SalmonMicrobialGenomeAtlas_SMGA), a genome-scale metabolic model of Shewanella baltica: 6 reactions and 12 genes.
The model file names no subsystems; reactions are grouped by the subsystem or pathway that their identifiers have in BiGG, VMH, KEGG or MetaCyc, so a group may be only a fragment of its pathway.

1. UDP glucose 4 epimerase, EC 5.1.3.2
   UDPglucose <-> UDPgalactose  (cytosol)
   Genes: Shewanella_baltica_S4_bc04__testmultiplegenomes.RAST.CDS.1956 or Shewanella_baltica_S4_bc04__testmultiplegenomes.RAST.CDS.1837 or Shewanella_baltica_S4_bc04__testmultiplegenomes.RAST.CDS.1384 or Shewanella_baltica_S4_bc04__testmultiplegenomes.RAST.CDS.3919

2. UDP glucose alpha D galactose 1 phosphate uridylyltransferase, EC 2.7.7.12
   UDPglucose + Alpha-D-Galactose 1-phosphate <-> D-Glucose 1-phosphate + UDPgalactose  (cytosol)
   Genes: Shewanella_baltica_S4_bc04__testmultiplegenomes.RAST.CDS.1380 or Shewanella_baltica_S4_bc04__testmultiplegenomes.RAST.CDS.1381

3. ATP D galactose 1 phosphotransferase, EC 2.7.1.6
   ATP + D-Galactose -> H+ + ADP + Alpha-D-Galactose 1-phosphate  (cytosol)
   Genes: Shewanella_baltica_S4_bc04__testmultiplegenomes.RAST.CDS.5040 or Shewanella_baltica_S4_bc04__testmultiplegenomes.RAST.CDS.1382

4. UTP alpha D galactose 1 phosphate uridylyltransferase, EC 2.7.7.10
   UTP + Alpha-D-Galactose 1-phosphate -> Diphosphate + UDPgalactose  (cytosol)
   Genes: Shewanella_baltica_S4_bc04__testmultiplegenomes.RAST.CDS.1380 or Shewanella_baltica_S4_bc04__testmultiplegenomes.RAST.CDS.1381

5. N acetyl D galactosamine 6 phosphate amidohydrolase, EC 3.5.1.25
   H2O + N Acetyl D galactosamine 6 phosphate C8H16NO9P <-> Acetate + D Galactosamine 6 phosphate C6H14NO8P  (cytosol)
   Genes: Shewanella_baltica_S4_bc04__testmultiplegenomes.RAST.CDS.3796 or Shewanella_baltica_S4_bc04__testmultiplegenomes.RAST.CDS.4368 or Shewanella_baltica_S4_bc04__testmultiplegenomes.RAST.CDS.3795

6. Protein Npai phosphohistidine sugar Npai phosphotransferase, EC 2.7.1.69
   Galactitol + nprsphis <-> Galactitol 1-phosphate + phis  (cytosol)
   Genes: Shewanella_baltica_S4_bc04__testmultiplegenomes.RAST.CDS.2353

Subsystem: Galactose metabolism